Pathway: Biosynthesis of secondary metabolites - Micromonas commoda (part 2 of 3)
KEGG pathway mis01110
Organism: Micromonas commoda (Eukaryotes > Plants > Green algae > Mamiellophyceae)
Genes are placed on KEGG's reference pathway by orthology. The organism may not use every step.

[Phylloquinone biosynthesis, chorismate (+ phytyl-PP) => phylloquinol (module M00932, partly present)]
1) Chorismate <=> Isochorismate (R01717, EC 5.4.4.2). Catalysed by isochorismate synthase / 2-succinyl-5-enolpyruvyl-6-hydroxy-3-cyclohexene-1-carboxylate synthase / 2-succinyl-6-hydroxy-2,4-cyclohexadiene-1-carboxylate synthase / o-succinylbenzoate synthase: MICPUN_58883.
2) Isochorismate <=> 2-Succinyl-5-enolpyruvyl-6-hydroxy-3-cyclohexene-1-carboxylate. Isochorismate + 2-Oxoglutarate <=> 2-Succinyl-5-enolpyruvyl-6-hydroxy-3-cyclohexene-1-carboxylate + CO2 (R08165, EC 2.2.1.9). Catalysed by isochorismate synthase / 2-succinyl-5-enolpyruvyl-6-hydroxy-3-cyclohexene-1-carboxylate synthase / 2-succinyl-6-hydroxy-2,4-cyclohexadiene-1-carboxylate synthase / o-succinylbenzoate synthase: MICPUN_58883.
3) 2-Succinyl-5-enolpyruvyl-6-hydroxy-3-cyclohexene-1-carboxylate <=> (1R,6R)-6-Hydroxy-2-succinylcyclohexa-2,4-diene-1-carboxylate. 2-Succinyl-5-enolpyruvyl-6-hydroxy-3-cyclohexene-1-carboxylate <=> (1R,6R)-6-Hydroxy-2-succinylcyclohexa-2,4-diene-1-carboxylate + Pyruvate (R08166, EC 4.2.99.20). Catalysed by isochorismate synthase / 2-succinyl-5-enolpyruvyl-6-hydroxy-3-cyclohexene-1-carboxylate synthase / 2-succinyl-6-hydroxy-2,4-cyclohexadiene-1-carboxylate synthase / o-succinylbenzoate synthase: MICPUN_58883.
4) (1R,6R)-6-Hydroxy-2-succinylcyclohexa-2,4-diene-1-carboxylate <=> 2-Succinylbenzoate. 2-Succinylbenzoate + H2O <=> (1R,6R)-6-Hydroxy-2-succinylcyclohexa-2,4-diene-1-carboxylate (R04031, EC 4.2.1.113). Catalysed by isochorismate synthase / 2-succinyl-5-enolpyruvyl-6-hydroxy-3-cyclohexene-1-carboxylate synthase / 2-succinyl-6-hydroxy-2,4-cyclohexadiene-1-carboxylate synthase / o-succinylbenzoate synthase: MICPUN_58883.
5) 2-Succinylbenzoate <=> 2-Succinylbenzoyl-CoA. Reaction R04030. No gene is listed for this step.
6) 2-Succinylbenzoyl-CoA <=> 1,4-Dihydroxy-2-naphthoyl-CoA. Reaction R07263. No gene is listed for this step.
7) 1,4-Dihydroxy-2-naphthoyl-CoA <=> 1,4-Dihydroxy-2-naphthoate. Reaction R07262. No gene is listed for this step.
8) 1,4-Dihydroxy-2-naphthoate => 2-Carboxy-1,4-naphthoquinone. Reaction R12254. No gene is listed for this step.
9) 2-Carboxy-1,4-naphthoquinone + Phytyl diphosphate <=> 2-Phytyl-1,4-naphthoquinone. Phytyl diphosphate + 2-Carboxy-1,4-naphthoquinone <=> 2-Phytyl-1,4-naphthoquinone + Diphosphate + CO2 (R12255, EC 2.5.1.130). Catalysed by 2-carboxy-1,4-naphthoquinone phytyltransferase: MICPUN_106396.
10) 2-Phytyl-1,4-naphthoquinone <=> Demethylphylloquinol. 2-Phytyl-1,4-naphthoquinone + NADPH + H+ <=> Demethylphylloquinol + NADP+ (R11061, EC 1.6.5.12). Catalysed by demethylphylloquinone reductase: MICPUN_60345.
11) Demethylphylloquinol <=> Phylloquinol. Demethylphylloquinol + S-Adenosyl-L-methionine <=> Phylloquinol + S-Adenosyl-L-homocysteine (R04994, EC 2.1.1.329). Catalysed by demethylphylloquinol methyltransferase: MICPUN_56113.

[Shikimate pathway, phosphoenolpyruvate + erythrose-4P => chorismate (module M00022, partly present)]
1) Phosphoenolpyruvate + D-Erythrose 4-phosphate <=> 2-Dehydro-3-deoxy-D-arabino-heptonate 7-phosphate. Phosphoenolpyruvate + D-Erythrose 4-phosphate + H2O <=> 2-Dehydro-3-deoxy-D-arabino-heptonate 7-phosphate + Orthophosphate (R01826, EC 2.5.1.54). Catalysed by 3-deoxy-7-phosphoheptulonate synthase: MICPUN_107678.
2) 2-Dehydro-3-deoxy-D-arabino-heptonate 7-phosphate <=> 3-Dehydroquinate. 2-Dehydro-3-deoxy-D-arabino-heptonate 7-phosphate <=> 3-Dehydroquinate + Orthophosphate (R03083, EC 4.2.3.4). Catalysed by 3-dehydroquinate synthase: MICPUN_55324.
3) 3-Dehydroquinate <=> 3-Dehydroshikimate. 3-Dehydroquinate <=> 3-Dehydroshikimate + H2O (R03084, EC 4.2.1.10). Catalysed by 3-dehydroquinate dehydratase / shikimate dehydrogenase: MICPUN_89537.
4) 3-Dehydroshikimate <=> Shikimate. Shikimate + NADP+ <=> 3-Dehydroshikimate + NADPH + H+ (R02413, EC 1.1.1.25). Catalysed by 3-dehydroquinate dehydratase / shikimate dehydrogenase: MICPUN_89537.
5) Shikimate <=> Shikimate 3-phosphate. ATP + Shikimate <=> ADP + Shikimate 3-phosphate (R02412, EC 2.7.1.71). Catalysed by shikimate kinase: MICPUN_103803.
6) Shikimate 3-phosphate <=> 5-O-(1-Carboxyvinyl)-3-phosphoshikimate. Reaction R03460. No gene is listed for this step.
7) 5-O-(1-Carboxyvinyl)-3-phosphoshikimate <=> Chorismate. 5-O-(1-Carboxyvinyl)-3-phosphoshikimate <=> Chorismate + Orthophosphate (R01714, EC 4.2.3.5). Catalysed by chorismate synthase: MICPUN_58411.

[Ascorbate biosynthesis, plants, fructose-6P => ascorbate (module M00114, partly present)]
1) D-Fructose 6-phosphate <=> D-Mannose 6-phosphate. D-Mannose 6-phosphate <=> D-Fructose 6-phosphate (R00772, EC 5.3.1.8). Catalysed by mannose-6-phosphate isomerase: MICPUN_86735.
2) D-Mannose 6-phosphate <=> D-Mannose 1-phosphate (R01818, EC 5.4.2.8). Catalysed by phosphomannomutase: MICPUN_72061.
3) D-Mannose 1-phosphate <=> GDP-mannose. Reaction R00885. No gene is listed for this step.
4) GDP-mannose <=> GDP-L-galactose (R00889, EC 5.1.3.18). Catalysed by GDP-D-mannose 3', 5'-epimerase: MICPUN_80077, MICPUN_92683.
5) GDP-L-galactose <=> beta-L-Galactose 1-phosphate. GDP-L-galactose + D-Mannose 1-phosphate <=> beta-L-Galactose 1-phosphate + GDP-mannose (R07678, EC 2.7.7.69). Catalysed by GDP-L-galactose phosphorylase: MICPUN_64582.
6) beta-L-Galactose 1-phosphate <=> L-Galactose. beta-L-Galactose 1-phosphate + H2O <=> L-Galactose + Orthophosphate (R07674, EC 3.1.3.93). Catalysed by inositol-phosphate phosphatase / L-galactose 1-phosphate phosphatase: MICPUN_79551; inositol-phosphate phosphatase / L-galactose 1-phosphate phosphatase / histidinol-phosphatase: MICPUN_108257.
7) L-Galactose <=> L-Galactono-1,4-lactone. Reaction R07675. No gene is listed for this step.
8) L-Galactono-1,4-lactone <=> Ascorbate. L-Galactono-1,4-lactone + 2 Ferricytochrome c <=> Ascorbate + 2 Ferrocytochrome c + 2 H+ (R00640, EC 1.3.2.3). Catalysed by L-galactono-1,4-lactone dehydrogenase: MICPUN_58063.

[Ornithine-ammonia cycle (module M00978, partly present)]
1) Ammonia <=> L-Glutamine. ATP + L-Glutamate + Ammonia <=> ADP + Orthophosphate + L-Glutamine (R00253, EC 6.3.1.2). Catalysed by glutamine synthetase: GLN1 (MICPUN_112708), GLN2 (MICPUN_113822), MICPUN_58286.
2) L-Glutamine <=> Carbamoyl phosphate. 2 ATP + L-Glutamine + HCO3- + H2O <=> 2 ADP + Orthophosphate + L-Glutamate + Carbamoyl phosphate (R00575, EC 6.3.5.5). Catalysed by carbamoyl-phosphate synthase large subunit: CPS (MICPUN_104797); carbamoyl-phosphate synthase small subunit: MICPUN_105618.
3) Carbamoyl phosphate <=> L-Citrulline. Carbamoyl phosphate + L-Ornithine <=> Orthophosphate + L-Citrulline (R01398, EC 2.1.3.3). Catalysed by ornithine carbamoyltransferase: MICPUN_55476.
4) L-Citrulline <=> N-(L-Arginino)succinate. ATP + L-Citrulline + L-Aspartate <=> AMP + Diphosphate + N-(L-Arginino)succinate (R01954, EC 6.3.4.5). Catalysed by argininosuccinate synthase: MICPUN_64373.
5) N-(L-Arginino)succinate <=> L-Arginine. N-(L-Arginino)succinate <=> Fumarate + L-Arginine (R01086, EC 4.3.2.1). Catalysed by argininosuccinate lyase: MICPUN_79415.
6) L-Arginine <=> CO2 + Ammonia. Reaction R13308. No gene is listed for this step.

[Glyoxylate cycle (module M00012, partly present)]
1) Acetyl-CoA + Oxaloacetate <=> Citrate. Citrate + CoA <=> Acetyl-CoA + H2O + Oxaloacetate (R00351, EC 2.3.3.1). Catalysed by citrate synthase: CIS1 (MICPUN_104822), CIS2 (MICPUN_77978).
2) Citrate <=> cis-Aconitate. Citrate <=> cis-Aconitate + H2O (R01325, EC 4.2.1.3). Catalysed by aconitate hydratase: MICPUN_60441.
3) cis-Aconitate <=> Isocitrate. Isocitrate <=> cis-Aconitate + H2O (R01900, EC 4.2.1.3). Catalysed by aconitate hydratase: MICPUN_60441.
4) Isocitrate <=> Glyoxylate. Reaction R00479. No gene is listed for this step.
5) Acetyl-CoA + Glyoxylate => (S)-Malate. Reaction R00472 or R00473 then R10612. No gene is listed for this step.
6) (S)-Malate <=> Oxaloacetate. (S)-Malate + NAD+ <=> Oxaloacetate + NADH + H+ (R00342, EC 1.1.1.37). Catalysed by malate dehydrogenase: MICPUN_99233; malate dehydrogenase: MICPUN_94075, MICPUN_96518, MICPUN_97181.

[Pantothenate biosynthesis, valine/L-aspartate => pantothenate (module M00119, partly present)]
1) L-Valine <=> 3-Methyl-2-oxobutanoic acid. Reaction R01214 (MICPUN_106230), as in step 5 of module M00019.
2) 3-Methyl-2-oxobutanoic acid <=> 2-Dehydropantoate. 5,10-Methylenetetrahydrofolate + 3-Methyl-2-oxobutanoic acid + H2O <=> Tetrahydrofolate + 2-Dehydropantoate (R01226, EC 2.1.2.11). Catalysed by 3-methyl-2-oxobutanoate hydroxymethyltransferase: PANB (MICPUN_107406).
3) 2-Dehydropantoate <=> (R)-Pantoate. Reaction R02472. No gene is listed for this step.
4) New starting compound: L-Aspartate <=> beta-Alanine. L-Aspartate <=> beta-Alanine + CO2 (R00489, EC 4.1.1.15). Catalysed by glutamate decarboxylase: MICPUN_58496.
5) (R)-Pantoate + beta-Alanine <=> Pantothenate. ATP + (R)-Pantoate + beta-Alanine <=> AMP + Diphosphate + Pantothenate (R02473, EC 6.3.2.1). Catalysed by pantoate--beta-alanine ligase: MICPUN_70764.

[Trehalose biosynthesis, D-glucose-1P => trehalose (module M00565, partly present)]
1) D-Glucose 1-phosphate <=> ADP-glucose. ATP + D-Glucose 1-phosphate <=> Diphosphate + ADP-glucose (R00948, EC 2.7.7.27). Catalysed by glucose-1-phosphate adenylyltransferase: ADG2B (MICPUN_113343), ADG1 (MICPUN_60100), ADG2A (MICPUN_78097).
2) ADP-glucose <=> Amylose. ADP-glucose + Amylose <=> ADP + Amylose (R02421, EC 2.4.1.21, 2.4.1.242). Catalysed by starch synthase: SSIV (MICPUN_104780), SSIA (MICPUN_104862), SSIIIB (MICPUN_104863), SSIIIA (MICPUN_105006), SSIB (MICPUN_66536), SSIIB (MICPUN_83804), SSIIIC (MICPUN_83891), SSIIA (MICPUN_88745); granule-bound starch synthase: GBSSI (MICPUN_104736).
3) Amylose <=> Starch (R02110, EC 2.4.1.18). Catalysed by 1,4-alpha-glucan branching enzyme: SBEI (MICPUN_104965), SBE2A (MICPUN_51374), SBEX (MICPUN_84396).
4) Starch <=> Maltodextrin. Starch + n H2O <=> (n+1) Maltodextrin (R11261, EC 3.2.1.68). Catalysed by isoamylase: ISA3 (MICPUN_105010), ISA1 (MICPUN_106402).
5) Maltodextrin <=> 1-alpha-D-[(1->4)-alpha-D-Glucosyl](n-1)-alpha-D-glucopyranoside. Reaction R01824. No gene is listed for this step.
6) 1-alpha-D-[(1->4)-alpha-D-Glucosyl](n-1)-alpha-D-glucopyranoside <=> alpha,alpha-Trehalose. Reaction R11256. No gene is listed for this step.

[Phenylalanine biosynthesis, chorismate => phenylpyruvate => phenylalanine (module M00024, partly present)]
1) Chorismate <=> Prephenate. Reaction R01715 (MICPUN_102033), as in step 1 of module M00040.
2) Prephenate <=> Phenylpyruvate. Prephenate <=> Phenylpyruvate + H2O + CO2 (R01373, EC 4.2.1.51, 4.2.1.91). Catalysed by arogenate/prephenate dehydratase: MICPUN_93192.
3) Phenylpyruvate <=> L-Phenylalanine. L-Phenylalanine + 2-Oxoglutarate <=> Phenylpyruvate + L-Glutamate (R00694, EC 2.6.1.1, 2.6.1.5, 2.6.1.9). Catalysed by aspartate aminotransferase, chloroplastic: ASP1 (MICPUN_99771); tyrosine aminotransferase: TAT (MICPUN_113229); histidinol-phosphate aminotransferase: HIS8; bifunctional aspartate aminotransferase and glutamate/aspartate-prephenate aminotransferase: ASP2.

[Plastoquinone biosynthesis, homogentisate + solanesyl-PP => plastoquinol (module M00933, partly present)]
1) Homogentisate + all-trans-Nonaprenyl diphosphate <=> 2-Methyl-6-solanyl-1,4-benzoquinol. Homogentisate + all-trans-Nonaprenyl diphosphate <=> 2-Methyl-6-solanyl-1,4-benzoquinol + Diphosphate + CO2 (R08782, EC 2.5.1.117). Catalysed by homogentisate solanesyltransferase: MICPUN_108125.
2) 2-Methyl-6-solanyl-1,4-benzoquinol <=> Plastoquinol-9. S-Adenosyl-L-methionine + 2-Methyl-6-solanyl-1,4-benzoquinol <=> S-Adenosyl-L-homocysteine + Plastoquinol-9 (R10709, EC 2.1.1.295). Catalysed by MPBQ/MSBQ methyltransferase: MICPUN_61308, MICPUN_75700.

[Lutein biosynthesis, plants, lycopene => lutein (module M01040, partly present)]
1) Lycopene <=> delta-Carotene. Reaction R06963. No gene is listed for this step.
2) delta-Carotene <=> alpha-Carotene. Reaction R06962. No gene is listed for this step.
3) alpha-Carotene <=> Zeinoxanthin. alpha-Carotene + 2 Reduced ferredoxin + H+ + Oxygen <=> Zeinoxanthin + 2 Oxidized ferredoxin + H2O (R07530, EC 1.14.15.24, 1.14.-.-). Catalysed by beta-carotene 3-hydroxylase: MICPUN_76186; beta-ring hydroxylase: MICPUN_59502.
4) Zeinoxanthin <=> Lutein. Zeinoxanthin + [Reduced NADPH---hemoprotein reductase] + Oxygen <=> Lutein + [Oxidized NADPH---hemoprotein reductase] + H2O (R07531, EC 1.14.14.158). Catalysed by carotenoid epsilon hydroxylase: MICPUN_95887.

[Zeaxanthin biosynthesis, lycopene => beta-carotene => zeaxanthin (module M01045, partly present)]
1) Lycopene <=> gamma-Carotene. Reaction R05341. No gene is listed for this step.
2) gamma-Carotene <=> beta-Carotene. Reaction R03824. No gene is listed for this step.
3) beta-Carotene <=> beta-Cryptoxanthin. beta-Carotene + 2 Reduced ferredoxin + H+ + Oxygen <=> beta-Cryptoxanthin + 2 Oxidized ferredoxin + H2O (R07558, EC 1.14.15.24, 1.14.-.-). Catalysed by beta-carotene 3-hydroxylase: MICPUN_76186; beta-ring hydroxylase: MICPUN_59502.
4) beta-Cryptoxanthin <=> Zeaxanthin. beta-Cryptoxanthin + 2 Reduced ferredoxin + H+ + Oxygen <=> Zeaxanthin + 2 Oxidized ferredoxin + H2O (R07559, EC 1.14.15.24, 1.14.-.-). Catalysed by beta-carotene 3-hydroxylase: MICPUN_76186; beta-ring hydroxylase: MICPUN_59502.

[Further reactions]
* (S)-2,3-Epoxysqualene <=> Cycloartenol (R03200, EC 5.4.99.8). Catalysed by cycloartenol synthase: MICPUN_55325.
* Cycloartenol <=> 24-Methylidenecycloartanol. Cycloartenol + S-Adenosyl-L-methionine <=> 24-Methylidenecycloartanol + S-Adenosyl-L-homocysteine (R07481, EC 2.1.1.41). Catalysed by sterol 24-C-methyltransferase: SMT1.
* Cycloeucalenol <=> Obtusifoliol (R03775, EC 5.5.1.9). Catalysed by cycloeucalenol cycloisomerase: MICPUN_76248.
* Obtusifoliol <=> 4alpha-Methyl-5alpha-ergosta-8,14,24(28)-trien-3beta-ol. Obtusifoliol + 3 [Reduced NADPH---hemoprotein reductase] + 3 Oxygen <=> 4alpha-Methyl-5alpha-ergosta-8,14,24(28)-trien-3beta-ol + Formate + 3 [Oxidized NADPH---hemoprotein reductase] + 4 H2O (R05731, EC 1.14.14.154). Catalysed by sterol 14alpha-demethylase: MICPUN_63226.
* 4alpha-Methyl-5alpha-ergosta-8,14,24(28)-trien-3beta-ol <=> 4alpha-Methylfecosterol. 4alpha-Methyl-5alpha-ergosta-8,14,24(28)-trien-3beta-ol + NADPH + H+ <=> 4alpha-Methylfecosterol + NADP+ (R07483, EC 1.3.1.70). Catalysed by Delta14-sterol reductase: MICPUN_107831.
* 24-Methylenelophenol <=> 24-Ethylidenelophenol. S-Adenosyl-L-methionine + 24-Methylenelophenol <=> S-Adenosyl-L-homocysteine + 24-Ethylidenelophenol (R05776, EC 2.1.1.143). Catalysed by 24-methylenesterol C-methyltransferase: MICPUN_57838.
* Delta7-Avenasterol <=> 5-Dehydroavenasterol. Delta7-Avenasterol + 2 Ferrocytochrome b5 + Oxygen + 2 H+ <=> 5-Dehydroavenasterol + 2 Ferricytochrome b5 + 2 H2O (R07486, EC 1.14.19.20). Catalysed by Delta7-sterol 5-desaturase: MICPUN_112695.
* 5-Dehydroavenasterol <=> Isofucosterol (R07487, EC 1.3.1.21). Catalysed by 7-dehydrocholesterol reductase: MICPUN_108998.
* 5-Dehydroepisterol <=> 24-Methylenecholesterol (R07492, EC 1.3.1.21). Catalysed by 7-dehydrocholesterol reductase: MICPUN_108998.
* OPC8-CoA <=> trans-2-Enoyl-OPC8-CoA. OPC8-CoA + FAD <=> trans-2-Enoyl-OPC8-CoA + FADH2 (R07888, EC 1.3.3.6). Catalysed by acyl-CoA oxidase: MICPUN_51080, MICPUN_56330, MICPUN_80126.
* trans-2-Enoyl-OPC8-CoA <=> 3-Oxo-OPC8-CoA. 3-Hydroxy-OPC8-CoA <=> trans-2-Enoyl-OPC8-CoA + H2O (R07889, EC 4.2.1.17). Catalysed by enoyl-CoA hydratase/3-hydroxyacyl-CoA dehydrogenase: MICPUN_94758.
* trans-2-Enoyl-OPC8-CoA <=> 3-Oxo-OPC8-CoA. 3-Hydroxy-OPC8-CoA + NAD+ <=> 3-Oxo-OPC8-CoA + NADH + H+ (R07890, EC 1.1.1.211, 1.1.1.35). Catalysed by enoyl-CoA hydratase/3-hydroxyacyl-CoA dehydrogenase: MICPUN_94758.
* 3-Oxo-OPC8-CoA <=> OPC6-CoA. OPC6-CoA + Acetyl-CoA <=> CoA + 3-Oxo-OPC8-CoA (R07891, EC 2.3.1.16). Catalysed by acetyl-CoA acyltransferase 1: MICPUN_105088.
* OPC6-CoA <=> trans-2-Enoyl-OPC6-CoA. OPC6-CoA + FAD <=> trans-2-Enoyl-OPC6-CoA + FADH2 (R07892, EC 1.3.3.6). Catalysed by acyl-CoA oxidase: MICPUN_51080, MICPUN_56330, MICPUN_80126.
* trans-2-Enoyl-OPC6-CoA <=> 3-Oxo-OPC6-CoA. 3-Hydroxy-OPC6-CoA <=> trans-2-Enoyl-OPC6-CoA + H2O (R07893, EC 4.2.1.17). Catalysed by enoyl-CoA hydratase/3-hydroxyacyl-CoA dehydrogenase: MICPUN_94758.
* trans-2-Enoyl-OPC6-CoA <=> 3-Oxo-OPC6-CoA. 3-Hydroxy-OPC6-CoA + NAD+ <=> 3-Oxo-OPC6-CoA + NADH + H+ (R07894, EC 1.1.1.211, 1.1.1.35). Catalysed by enoyl-CoA hydratase/3-hydroxyacyl-CoA dehydrogenase: MICPUN_94758.
* 3-Oxo-OPC6-CoA <=> OPC4-CoA. OPC4-CoA + Acetyl-CoA <=> CoA + 3-Oxo-OPC6-CoA (R07895, EC 2.3.1.16). Catalysed by acetyl-CoA acyltransferase 1: MICPUN_105088.
* OPC4-CoA <=> trans-2-Enoyl-OPC4-CoA. OPC4-CoA + FAD <=> trans-2-Enoyl-OPC4-CoA + FADH2 (R07896, EC 1.3.3.6). Catalysed by acyl-CoA oxidase: MICPUN_51080, MICPUN_56330, MICPUN_80126.
* trans-2-Enoyl-OPC4-CoA <=> 3-Oxo-OPC4-CoA. 3-Hydroxy-OPC4-CoA <=> trans-2-Enoyl-OPC4-CoA + H2O (R07897, EC 4.2.1.17). Catalysed by enoyl-CoA hydratase/3-hydroxyacyl-CoA dehydrogenase: MICPUN_94758.
* trans-2-Enoyl-OPC4-CoA <=> 3-Oxo-OPC4-CoA. 3-Hydroxy-OPC4-CoA + NAD+ <=> 3-Oxo-OPC4-CoA + NADH + H+ (R07898, EC 1.1.1.211, 1.1.1.35). Catalysed by enoyl-CoA hydratase/3-hydroxyacyl-CoA dehydrogenase: MICPUN_94758.
* 3-Oxo-OPC4-CoA <=> (+)-7-Isojasmonic acid CoA. (+)-7-Isojasmonic acid CoA + Acetyl-CoA <=> CoA + 3-Oxo-OPC4-CoA (R07899, EC 2.3.1.16). Catalysed by acetyl-CoA acyltransferase 1: MICPUN_105088.
* Acetyl-CoA <=> Acetoacetyl-CoA. 2 Acetyl-CoA <=> CoA + Acetoacetyl-CoA (R00238, EC 2.3.1.16). Catalysed by acetyl-CoA acyltransferase 1: MICPUN_105088.
* Isopentenyl phosphate <=> Isopentenyl diphosphate. ATP + Isopentenyl phosphate <=> ADP + Isopentenyl diphosphate (R10093, EC 2.7.4.26). Catalysed by isopentenyl phosphate kinase: MICPUN_76277.
* 4-Hydroxybenzoate + all-trans-Polyprenyl diphosphate <=> 4-Hydroxy-3-polyprenylbenzoate. all-trans-Polyprenyl diphosphate + 4-Hydroxybenzoate <=> 4-Hydroxy-3-polyprenylbenzoate + Diphosphate (R05000, EC 2.5.1.39). Catalysed by 4-hydroxybenzoate polyprenyltransferase: MICPUN_63456.
* 2-Methoxy-6-all-trans-polyprenyl-1,4-benzoquinol <=> 5-Methoxy-2-methyl-3-(all-trans-polyprenyl)benzene-1,4-diol. S-Adenosyl-L-methionine + 2-Methoxy-6-all-trans-polyprenyl-1,4-benzoquinol <=> S-Adenosyl-L-homocysteine + 5-Methoxy-2-methyl-3-(all-trans-polyprenyl)benzene-1,4-diol (R09737, EC 2.1.1.201). Catalysed by 2-methoxy-6-polyprenyl-1,4-benzoquinol methylase: COQ5 (MICPUN_113465).
* Indoleglycerol phosphate <=> Indole. Indoleglycerol phosphate <=> Indole + D-Glyceraldehyde 3-phosphate (R02340, EC 4.2.1.20). Catalysed by tryptophan synthase alpha chain: MICPUN_79000; tryptophan synthase beta chain: MICPUN_53147, MICPUN_93438.
* L-Methionine <=> S-Adenosyl-L-methionine. Orthophosphate + Diphosphate + S-Adenosyl-L-methionine <=> ATP + L-Methionine + H2O (R00177, EC 2.5.1.6). Catalysed by S-adenosylmethionine synthetase: MICPUN_109618.
* Serotonin <=> N-Acetylserotonin. Acetyl-CoA + Serotonin <=> CoA + N-Acetylserotonin (R02911, EC 2.3.1.87). Catalysed by aralkylamine N-acetyltransferase: MICPUN_58705, MICPUN_72029.
* Canthaxanthin <=> Phoenicoxanthin. Canthaxanthin + 2 Reduced ferredoxin + H+ + Oxygen <=> Phoenicoxanthin + 2 Oxidized ferredoxin + H2O (R07568, EC 1.14.15.24). Catalysed by beta-carotene 3-hydroxylase: MICPUN_76186.
* Phoenicoxanthin <=> Astaxanthin. Phoenicoxanthin + 2 Reduced ferredoxin + H+ + Oxygen <=> Astaxanthin + 2 Oxidized ferredoxin + H2O (R07572, EC 1.14.15.24). Catalysed by beta-carotene 3-hydroxylase: MICPUN_76186.
* Lycopene <=> 3,4-Dehydrolycopene. Lycopene + Reduced acceptor + Oxygen <=> 3,4-Dehydrolycopene + Acceptor + H2O (R07518, EC 1.3.99.30). Catalysed by phytoene desaturase (3,4-didehydrolycopene-forming): MICPUN_85926.
* L-Arogenate <=> L-Phenylalanine. L-Arogenate <=> L-Phenylalanine + H2O + CO2 (R00691, EC 4.2.1.51, 4.2.1.91). Catalysed by arogenate/prephenate dehydratase: MICPUN_93192.
* L-Glutamate + L-Cysteine => gamma-L-Glutamyl-L-cysteine. ATP + L-Glutamate + L-Cysteine <=> ADP + Orthophosphate + gamma-L-Glutamyl-L-cysteine (R00894, EC 6.3.2.2). Catalysed by glutamate---cysteine ligase: MICPUN_84113.
* trans,trans-Farnesyl diphosphate <=> ditrans,polycis-Polyprenyl diphosphate. trans,trans-Farnesyl diphosphate + n Isopentenyl diphosphate <=> ditrans,polycis-Polyprenyl diphosphate + n Diphosphate (R05556, EC 2.5.1.87). Catalysed by ditrans,polycis-polyprenyl diphosphate synthase: MICPUN_70424.
* trans,trans-Farnesyl diphosphate <=> S-Farnesyl protein. trans,trans-Farnesyl diphosphate + Protein-cysteine <=> S-Farnesyl protein + Diphosphate (R09844, EC 2.5.1.58). Catalysed by protein farnesyltransferase subunit beta: MICPUN_81968; protein farnesyltransferase/geranylgeranyltransferase type-1 subunit alpha: MICPUN_70506.
* S-Farnesyl protein <=> Protein C-terminal S-farnesyl-L-cysteine. S-Farnesyl protein + H2O <=> Protein C-terminal S-farnesyl-L-cysteine + Peptide (R09845, EC 3.4.24.84, 3.4.22.-). Catalysed by intramembrane prenyl-peptidase: MICPUN_76762.
* Protein C-terminal S-farnesyl-L-cysteine <=> Protein C-terminal S-farnesyl-L-cysteine methyl ester. S-Adenosyl-L-methionine + Protein C-terminal S-farnesyl-L-cysteine <=> S-Adenosyl-L-homocysteine + Protein C-terminal S-farnesyl-L-cysteine methyl ester (R04496, EC 2.1.1.100). Catalysed by protein-S-isoprenylcysteine O-methyltransferase: ICMT (MICPUN_58408).
* Protein C-terminal S-farnesyl-L-cysteine <=> Protein C-terminal S-farnesyl-L-cysteine methyl ester. Protein C-terminal S-farnesyl-L-cysteine + Methanol <=> Protein C-terminal S-farnesyl-L-cysteine methyl ester + H2O (R09846, EC 3.1.1.-). Catalysed by prenylcysteine alpha-carboxyl methylesterase: MICPUN_106062.
* Lanosterol <=> 4,4-Dimethyl-5alpha-cholesta-8,14,24-trien-3beta-ol. Lanosterol + 6 Reduced ferredoxin + 6 H+ + 3 Oxygen <=> 4,4-Dimethyl-5alpha-cholesta-8,14,24-trien-3beta-ol + Formate + 6 Oxidized ferredoxin + 4 H2O (R12323, EC 1.14.15.36). Catalysed by sterol 14alpha-demethylase: MICPUN_63226.
* Acyl-carrier protein + Malonyl-CoA <=> Malonyl-[acyl-carrier protein]. Malonyl-CoA + Acyl-carrier protein <=> CoA + Malonyl-[acyl-carrier protein] (R01626, EC 2.3.1.39). Catalysed by [acyl-carrier-protein] S-malonyltransferase: FABD (MICPUN_113164), MICPUN_86044.
* Acetyl-CoA <=> Malonyl-CoA. ATP + Acetyl-CoA + HCO3- <=> ADP + Orthophosphate + Malonyl-CoA (R00742, EC 6.4.1.2). Catalysed by acetyl-CoA carboxylase / biotin carboxylase 2: MICPUN_104872; acetyl-CoA carboxylase / biotin carboxylase 1: MICPUN_113382.
* Acetaldehyde <=> Acetate. Acetaldehyde + NAD+ + H2O <=> Acetate + NADH + H+ (R00710, EC 1.2.1.3). Catalysed by aldehyde dehydrogenase (NAD+): ALDH (MICPUN_113300), MICPUN_81136.
* Acetate <=> Acetyl-CoA. ATP + Acetate + CoA <=> AMP + Diphosphate + Acetyl-CoA (R00235, EC 6.2.1.1). Catalysed by acetyl-CoA synthetase: ACS (MICPUN_104547).
* Propanoyl-CoA + Acetyl-CoA <=> 2-Methylacetoacetyl-CoA. Propanoyl-CoA + Acetyl-CoA <=> CoA + 2-Methylacetoacetyl-CoA (R00927, EC 2.3.1.16). Catalysed by acetyl-CoA acyltransferase 1: MICPUN_105088.
* Very-long-chain acyl-CoA + Malonyl-CoA <=> Very-long-chain 3-oxoacyl-CoA. Very-long-chain acyl-CoA + Malonyl-CoA <=> Very-long-chain 3-oxoacyl-CoA + CO2 + CoA (R10825, EC 2.3.1.199). Catalysed by elongation of very long chain fatty acids protein 4: ELO1 (MICPUN_107425), MICPUN_88101.
* Malonyl-CoA <=> Dodecanoyl-[acyl-carrier protein]. Malonyl-CoA + Acetyl-CoA <=> Dodecanoyl-[acyl-carrier protein] (R11671). Catalysed by 3-oxoacyl-[acyl-carrier protein] reductase: MICPUN_113389; enoyl-[acyl-carrier protein] reductase I: MICPUN_94478; [acyl-carrier-protein] S-malonyltransferase: FABD, MICPUN_86044.
* 4-Hydroxybenzoate + all-trans-Nonaprenyl diphosphate <=> 3-Nonaprenyl-4-hydroxybenzoate. all-trans-Nonaprenyl diphosphate + 4-Hydroxybenzoate <=> Diphosphate + 3-Nonaprenyl-4-hydroxybenzoate (R07273, EC 2.5.1.39). Catalysed by 4-hydroxybenzoate polyprenyltransferase: MICPUN_63456.
* (9Z,12Z,15Z)-Octadecatrienoic acid <=> Stearidonic acid. (9Z,12Z,15Z)-Octadecatrienoic acid + Reduced acceptor + Oxygen <=> Stearidonic acid + Acceptor + 2 H2O (R07861, EC 1.14.19.-). Catalysed by acyl-CoA 6-desaturase (Delta-6 desaturase): MICPUN_82337.
* L-Aspartate <=> Oxaloacetate. L-Aspartate + 2-Oxoglutarate <=> Oxaloacetate + L-Glutamate (R00355, EC 2.6.1.1). Catalysed by aspartate aminotransferase, chloroplastic: ASP1.
* Pyruvate <=> Phosphoenolpyruvate. ATP + Pyruvate <=> ADP + Phosphoenolpyruvate (R00200, EC 2.7.1.40). Catalysed by pyruvate kinase: MICPUN_100158, MICPUN_104841, PK (MICPUN_112645), MICPUN_56945, MICPUN_59187, MICPUN_82586, MICPUN_93072.
* Pyruvate <=> Acetyl-CoA. Pyruvate + CoA + NAD+ <=> Acetyl-CoA + CO2 + NADH + H+ (R00209, EC 1.2.1.104). Catalysed by pyruvate dehydrogenase E1 component subunit alpha: MICPUN_89160; pyruvate dehydrogenase E1 component subunit beta: ODP1 (MICPUN_86033); dihydrolipoyl dehydrogenase: MICPUN_104967, LPD_B273; pyruvate dehydrogenase E2 component (dihydrolipoyllysine-residue acetyltransferase): MICPUN_68004, MICPUN_96619, MICPUN_96637.
* Dopamine <=> 3,4-Dihydroxyphenylacetaldehyde. Dopamine + H2O + Oxygen <=> 3,4-Dihydroxyphenylacetaldehyde + Ammonia + Hydrogen peroxide (R04300, EC 1.4.3.21). Catalysed by primary-amine oxidase: MAO (MICPUN_56524).
* L-Tyrosine <=> 3-(4-Hydroxyphenyl)pyruvate. L-Tyrosine + 2-Oxoglutarate <=> 3-(4-Hydroxyphenyl)pyruvate + L-Glutamate (R00734, EC 2.6.1.1, 2.6.1.5, 2.6.1.9). Catalysed by aspartate aminotransferase, chloroplastic: ASP1; tyrosine aminotransferase: TAT; histidinol-phosphate aminotransferase: HIS8; bifunctional aspartate aminotransferase and glutamate/aspartate-prephenate aminotransferase: ASP2.
* Geranylgeranyl diphosphate <=> Phytyl diphosphate. Geranylgeranyl diphosphate + 3 H+ + 3 NADPH <=> Phytyl diphosphate + 3 NADP+ (R02063, EC 1.3.1.83). Catalysed by geranylgeranyl diphosphate/geranylgeranyl-bacteriochlorophyllide a reductase: MICPUN_91628.
* Geranylgeranyl diphosphate <=> all-trans-Nonaprenyl diphosphate. Geranylgeranyl diphosphate + 5 Isopentenyl diphosphate <=> all-trans-Nonaprenyl diphosphate + 5 Diphosphate (R09251, EC 2.5.1.85). Catalysed by all-trans-nonaprenyl-diphosphate synthase: MICPUN_58850.
* Dimethylallyl diphosphate <=> tRNA containing 6-isopentenyladenosine. Dimethylallyl diphosphate + tRNA adenine <=> Diphosphate + tRNA containing 6-isopentenyladenosine (R01122, EC 2.5.1.75). Catalysed by tRNA dimethylallyltransferase: MICPUN_56420, MICPUN_68379.
* Dimethylallyl diphosphate <=> 1-Hydroxy-2-methyl-2-butenyl 4-diphosphate. Dimethylallyl diphosphate + 2 Oxidized ferredoxin + H2O <=> 1-Hydroxy-2-methyl-2-butenyl 4-diphosphate + 2 Reduced ferredoxin + 2 H+ (R08210, EC 1.17.7.4). Catalysed by 4-hydroxy-3-methylbut-2-en-1-yl diphosphate reductase: MICPUN_97588.
* L-Glutamate <=> 2-Oxoglutarate. 2 L-Glutamate + NAD+ <=> L-Glutamine + 2-Oxoglutarate + NADH + H+ (R00093, EC 1.4.1.14). Catalysed by glutamate synthase (NADH): GLT (MICPUN_105473).
* 2-Oxoglutarate <=> Succinyl-CoA. 2-Oxoglutarate + CoA + NAD+ <=> Succinyl-CoA + CO2 + NADH + H+ (R08549, EC 1.2.1.105). Catalysed by 2-oxoglutarate dehydrogenase E1 component: MICPUN_104793, OGDH (MICPUN_82522); dihydrolipoyl dehydrogenase: MICPUN_104967, LPD_B273; 2-oxoglutarate dehydrogenase E2 component (dihydrolipoamide succinyltransferase): DLST (MICPUN_104943).
* L-Glutamate <=> L-Glutamyl 5-phosphate. ATP + L-Glutamate <=> ADP + L-Glutamyl 5-phosphate (R00239, EC 2.7.2.11). Catalysed by glutamate 5-kinase: MICPUN_64026, MICPUN_87470; delta-1-pyrroline-5-carboxylate synthetase: MICPUN_59938.
* L-Glutamate <=> N-Acetyl-L-glutamate. Acetyl-CoA + L-Glutamate <=> CoA + N-Acetyl-L-glutamate (R00259, EC 2.3.1.1). Catalysed by glutamate N-acetyltransferase / amino-acid N-acetyltransferase: MICPUN_102026; amino-acid N-acetyltransferase: MICPUN_84511.
* N-Acetyl-L-glutamate <=> N-Acetyl-L-glutamate 5-phosphate. ATP + N-Acetyl-L-glutamate <=> ADP + N-Acetyl-L-glutamate 5-phosphate (R02649, EC 2.7.2.8). Catalysed by acetylglutamate kinase: MICPUN_87915.
* Uroporphyrinogen I <=> Coproporphyrinogen I. Uroporphyrinogen I <=> Coproporphyrinogen I + 4 CO2 (R04972, EC 4.1.1.37). Catalysed by uroporphyrinogen decarboxylase: HEME2, HEME4, HEME1.
* Coproporphyrinogen III <=> Coproporphyrin III. Coproporphyrinogen III + 3 Oxygen <=> Coproporphyrin III + 3 Hydrogen peroxide (R04178, EC 1.3.3.15). Catalysed by protoporphyrinogen/coproporphyrinogen III oxidase: HEMG.
* Protoporphyrin <=> Magnesium protoporphyrin. ATP + Protoporphyrin + Magnesium cation + H2O <=> ADP + Orthophosphate + Magnesium protoporphyrin + 2 H+ (R03877, EC 6.6.1.1). Catalysed by magnesium chelatase subunit H: CHLH1 (MICPUN_104801), CHLH2 (MICPUN_58266); magnesium chelatase subunit D: MICPUN_62064, MICPUN_82623; magnesium chelatase subunit I: CHLL2 (MICPUN_105016), CHLI (MICPUN_107341).
* Magnesium protoporphyrin <=> Magnesium protoporphyrin monomethyl ester. S-Adenosyl-L-methionine + Magnesium protoporphyrin <=> S-Adenosyl-L-homocysteine + Magnesium protoporphyrin monomethyl ester (R04237, EC 2.1.1.11). Catalysed by magnesium-protoporphyrin O-methyltransferase: CHLM (MICPUN_96236).
* Magnesium protoporphyrin monomethyl ester <=> 13(1)-Hydroxy-magnesium-protoporphyrin IX 13-monomethyl ester. Magnesium protoporphyrin monomethyl ester + NADPH + H+ + Oxygen <=> 13(1)-Hydroxy-magnesium-protoporphyrin IX 13-monomethyl ester + NADP+ + H2O (R06265, EC 1.14.13.81). Catalysed by magnesium-protoporphyrin IX monomethyl ester (oxidative) cyclase: MICPUN_107081.
* 13(1)-Hydroxy-magnesium-protoporphyrin IX 13-monomethyl ester <=> 13(1)-Oxo-magnesium-protoporphyrin IX 13-monomethyl ester. 13(1)-Hydroxy-magnesium-protoporphyrin IX 13-monomethyl ester + NADPH + H+ + Oxygen <=> 13(1)-Oxo-magnesium-protoporphyrin IX 13-monomethyl ester + NADP+ + 2 H2O (R06266, EC 1.14.13.81). Catalysed by magnesium-protoporphyrin IX monomethyl ester (oxidative) cyclase: MICPUN_107081.
* 13(1)-Oxo-magnesium-protoporphyrin IX 13-monomethyl ester <=> Divinylprotochlorophyllide. 13(1)-Oxo-magnesium-protoporphyrin IX 13-monomethyl ester + NADPH + H+ + Oxygen <=> Divinylprotochlorophyllide + NADP+ + 2 H2O (R06267, EC 1.14.13.81). Catalysed by magnesium-protoporphyrin IX monomethyl ester (oxidative) cyclase: MICPUN_107081.
* Heme <=> Heme O. Heme + H2O + trans,trans-Farnesyl diphosphate <=> Heme O + Diphosphate (R07411, EC 2.5.1.141). Catalysed by heme o synthase: MICPUN_68841.
* Heme O <=> Heme A. Heme O + H2O + 2 Acceptor <=> Heme A + 2 Reduced acceptor (R07412, EC 1.17.99.9). Catalysed by heme a synthase: MICPUN_80958.
* Heme <=> Biliverdin. Heme + 6 Reduced ferredoxin + 3 Oxygen + 6 H+ <=> Biliverdin + Fe2+ + CO + 6 Oxidized ferredoxin + 3 H2O (R11579, EC 1.14.15.20). Catalysed by heme oxygenase (biliverdin-producing, ferredoxin): HY1 (MICPUN_108005).
* 3-Phospho-D-glycerate <=> 3-Phospho-D-glyceroyl phosphate. ATP + 3-Phospho-D-glycerate <=> ADP + 3-Phospho-D-glyceroyl phosphate (R01512, EC 2.7.2.3). Catalysed by phosphoglycerate kinase: PGK_1 (MICPUN_104767), PGK_2 (MICPUN_104803).
* 3-Phospho-D-glycerate <=> 3-Phosphonooxypyruvate. 3-Phospho-D-glycerate + NAD+ <=> 3-Phosphonooxypyruvate + NADH + H+ (R01513, EC 1.1.1.95). Catalysed by D-3-phosphoglycerate dehydrogenase / 2-oxoglutarate reductase: MICPUN_55222.
* L-Serine <=> Pyruvate. L-Serine <=> Pyruvate + Ammonia (R00220, EC 4.3.1.17, 4.3.1.19). Catalysed by threonine dehydratase: MICPUN_54333, MICPUN_81963; L-serine/L-threonine ammonia-lyase: MICPUN_82074.
* L-Serine <=> O-Phospho-L-serine. O-Phospho-L-serine + H2O <=> L-Serine + Orthophosphate (R00582, EC 3.1.3.3). Catalysed by phosphoserine phosphatase: MICPUN_82734.
* O-Phospho-L-serine <=> 3-Phosphonooxypyruvate. O-Phospho-L-serine + 2-Oxoglutarate <=> 3-Phosphonooxypyruvate + L-Glutamate (R04173, EC 2.6.1.52). Catalysed by phosphoserine aminotransferase: MICPUN_93571, MICPUN_95387.
* L-Cystathionine <=> L-Homocysteine. L-Cystathionine + H2O <=> L-Homocysteine + Ammonia + Pyruvate (R01286, EC 4.4.1.13). Catalysed by cysteine-S-conjugate beta-lyase: MICPUN_96733.
* L-Homocysteine <=> L-Methionine. 5-Methyltetrahydrofolate + L-Homocysteine <=> Tetrahydrofolate + L-Methionine (R00946, EC 2.1.1.13). Catalysed by 5-methyltetrahydrofolate--homocysteine methyltransferase: MICPUN_105867.
* 2-Oxo-5-methylthiopentanoic acid <=> Homomethionine. 2-Oxo-5-methylthiopentanoic acid + L-Amino acid <=> Homomethionine + 2-Oxo acid (R08622, EC 2.6.1.-). Catalysed by branched-chain amino acid aminotransferase: MICPUN_106230.
* 2-Phospho-D-glycerate <=> Phosphoenolpyruvate. 2-Phospho-D-glycerate <=> Phosphoenolpyruvate + H2O (R00658, EC 4.2.1.11). Catalysed by enolase 1/2/3: MICPUN_107587.
* 2-Phospho-D-glycerate <=> 3-Phospho-D-glycerate (R01518, EC 5.4.2.11, 5.4.2.12). Catalysed by 2,3-bisphosphoglycerate-independent phosphoglycerate mutase: PGM1 (MICPUN_96333); 2,3-bisphosphoglycerate-dependent phosphoglycerate mutase: MICPUN_79152.
